A KEGG organism pathway
Organism: Enterobacter sp. SGAir0187 (Prokaryotes > Bacteria > Enterobacteria > Enterobacter)
Derived from the reference map by orthology, which does not show that the pathway is active here.

## Reaction sequence 1
1) L-Arginine => N2-Succinyl-L-arginine. Succinyl-CoA + L-Arginine <=> CoA + N2-Succinyl-L-arginine (R00832, EC 2.3.1.109). Catalysed by arginine N-succinyltransferase: CWR52_03170.
2) N2-Succinyl-L-arginine => N2-Succinyl-L-ornithine. N2-Succinyl-L-arginine + 2 H2O <=> N2-Succinyl-L-ornithine + CO2 + 2 Ammonia (R04189, EC 3.5.3.23). Catalysed by succinylarginine dihydrolase: astB (CWR52_03160).
3) N2-Succinyl-L-ornithine => N-Succinyl-L-glutamate 5-semialdehyde. N2-Succinyl-L-ornithine + 2-Oxoglutarate <=> N-Succinyl-L-glutamate 5-semialdehyde + L-Glutamate (R04217, EC 2.6.1.81). Catalysed by succinylornithine aminotransferase: CWR52_03175.
4) N-Succinyl-L-glutamate 5-semialdehyde => N-Succinyl-L-glutamate. N-Succinyl-L-glutamate 5-semialdehyde + NAD+ + H2O <=> N-Succinyl-L-glutamate + NADH + H+ (R05049, EC 1.2.1.71). Catalysed by succinylglutamic semialdehyde dehydrogenase: astD (CWR52_03165).
5) N-Succinyl-L-glutamate => L-Glutamate. N-Succinyl-L-glutamate + H2O <=> L-Glutamate + Succinate (R00411, EC 3.5.1.96). Catalysed by succinylglutamate desuccinylase: astE (CWR52_03155).

## Reaction sequence 2
1) L-Arginine => Agmatine. L-Arginine <=> Agmatine + CO2 (R00566, EC 4.1.1.19). Catalysed by arginine decarboxylase: CWR52_16530.
2) Agmatine => Putrescine. Agmatine + H2O <=> Putrescine + Urea (R01157, EC 3.5.3.11). Catalysed by agmatinase: speB (CWR52_16565).
3) New starting compound: S-Adenosyl-L-methionine => S-Adenosylmethioninamine. S-Adenosyl-L-methionine + H+ <=> S-Adenosylmethioninamine + CO2 (R00178, EC 4.1.1.50). Catalysed by S-adenosylmethionine decarboxylase: CWR52_08395.
4) S-Adenosylmethioninamine + Putrescine => Spermidine. S-Adenosylmethioninamine + Putrescine <=> 5'-Methylthioadenosine + Spermidine (R01920, EC 2.5.1.16). Catalysed by spermidine synthase: CWR52_08390.

## Reaction sequence 3
1) L-Glutamate => L-Glutamyl 5-phosphate. ATP + L-Glutamate <=> ADP + L-Glutamyl 5-phosphate (R00239, EC 2.7.2.11). Catalysed by glutamate 5-kinase: CWR52_07755.
2) L-Glutamyl 5-phosphate => L-Glutamate 5-semialdehyde. L-Glutamate 5-semialdehyde + Orthophosphate + NADP+ <=> L-Glutamyl 5-phosphate + NADPH + H+ (R03313, EC 1.2.1.41). Catalysed by glutamate-5-semialdehyde dehydrogenase: proA (CWR52_07750).
3) L-Glutamate 5-semialdehyde <=> (S)-1-Pyrroline-5-carboxylate. L-Glutamate 5-semialdehyde <=> (S)-1-Pyrroline-5-carboxylate + H2O (R03314). Non-enzymatic.
4) (S)-1-Pyrroline-5-carboxylate <=> L-Proline. L-Proline + NADP+ <=> (S)-1-Pyrroline-5-carboxylate + NADPH + H+ (R01251, EC 1.5.1.2). Catalysed by pyrroline-5-carboxylate reductase: CWR52_07510.

## Reaction sequence 4
1) L-Proline => (S)-1-Pyrroline-5-carboxylate. L-Proline + Quinone <=> (S)-1-Pyrroline-5-carboxylate + Hydroquinone (R01253, EC 1.5.5.2). Catalysed by RHH-type transcriptional regulator, proline utilization regulon repressor / proline dehydrogenase / delta 1-pyrroline-5-carboxylate dehydrogenase: CWR52_04045.
2) (S)-1-Pyrroline-5-carboxylate <=> L-Glutamate 5-semialdehyde. L-Glutamate 5-semialdehyde <=> (S)-1-Pyrroline-5-carboxylate + H2O (R03314). Non-enzymatic.
3) L-Glutamate 5-semialdehyde => L-Glutamate. L-Glutamate 5-semialdehyde + NADP+ + H2O <=> L-Glutamate + NADPH + H+ (R13148, EC 1.2.1.88). Catalysed by RHH-type transcriptional regulator, proline utilization regulon repressor / proline dehydrogenase / delta 1-pyrroline-5-carboxylate dehydrogenase: CWR52_04045.

## Further reactions
* N4-Acetylaminobutanal => 4-Acetamidobutanoate. N4-Acetylaminobutanal + NAD+ + H2O <=> 4-Acetamidobutanoate + NADH + H+ (R05050, EC 1.2.1.3). Catalysed by aldehyde dehydrogenase (NAD+): CWR52_09385.
* Putrescine => gamma-L-Glutamylputrescine. ATP + L-Glutamate + Putrescine <=> ADP + Orthophosphate + gamma-L-Glutamylputrescine (R07414, EC 6.3.1.11). Catalysed by gamma-glutamylputrescine synthase: CWR52_20020.
* (S)-1-Pyrroline-5-carboxylate <=> L-Proline. L-Proline + NAD+ <=> (S)-1-Pyrroline-5-carboxylate + NADH + H+ (R01248, EC 1.5.1.2). Catalysed by pyrroline-5-carboxylate reductase: CWR52_07510.
* L-Ornithine => Putrescine. L-Ornithine <=> Putrescine + CO2 (R00670, EC 4.1.1.17). Catalysed by ornithine decarboxylase: speF (CWR52_05960), CWR52_16355.
* 4-Aminobutyraldehyde => 4-Aminobutanoate. 4-Aminobutyraldehyde + NADP+ + H2O <=> 4-Aminobutanoate + NADPH + H+ (R01986, EC 1.2.1.3). Catalysed by aldehyde dehydrogenase (NAD+): CWR52_09385.
* 4-Aminobutyraldehyde => 4-Aminobutanoate. 4-Aminobutyraldehyde + NAD+ + H2O <=> 4-Aminobutanoate + NADH + H+ (R02549, EC 1.2.1.19, 1.2.1.3). Catalysed by aldehyde dehydrogenase (NAD+): CWR52_09385; aminobutyraldehyde dehydrogenase: patD (CWR52_00270).
* Putrescine => N-Acetylputrescine. Acetyl-CoA + Putrescine <=> CoA + N-Acetylputrescine (R01154, EC 2.3.1.57). Catalysed by diamine N-acetyltransferase: speG (CWR52_01970).
* Putrescine => 4-Aminobutyraldehyde. Putrescine + 2-Oxoglutarate <=> 4-Aminobutyraldehyde + L-Glutamate (R01155, EC 2.6.1.82). Catalysed by putrescine aminotransferase: ygjG (CWR52_15710).
* Creatinine => N-Methylhydantoin. Creatinine + H2O <=> N-Methylhydantoin + Ammonia (R02922, EC 3.5.4.21). Catalysed by cytosine/creatinine deaminase: CWR52_14285.
* L-Glutamate 5-semialdehyde => L-Glutamate. L-Glutamate 5-semialdehyde + NAD+ + H2O <=> L-Glutamate + NADH + H+ (R00245, EC 1.2.1.88). Catalysed by RHH-type transcriptional regulator, proline utilization regulon repressor / proline dehydrogenase / delta 1-pyrroline-5-carboxylate dehydrogenase: CWR52_04045.
* (S)-1-Pyrroline-5-carboxylate => L-Glutamate. (S)-1-Pyrroline-5-carboxylate + NAD+ + 2 H2O <=> L-Glutamate + NADH + H+ (R00707, EC 1.2.1.88). Catalysed by RHH-type transcriptional regulator, proline utilization regulon repressor / proline dehydrogenase / delta 1-pyrroline-5-carboxylate dehydrogenase: CWR52_04045.
* L-1-Pyrroline-3-hydroxy-5-carboxylate => Hydroxyproline. Hydroxyproline + NAD+ <=> L-1-Pyrroline-3-hydroxy-5-carboxylate + NADH + H+ (R03291, EC 1.5.1.2). Catalysed by pyrroline-5-carboxylate reductase: CWR52_07510.
* L-1-Pyrroline-3-hydroxy-5-carboxylate => Hydroxyproline. Hydroxyproline + NADP+ <=> L-1-Pyrroline-3-hydroxy-5-carboxylate + NADPH + H+ (R03293, EC 1.5.1.2). Catalysed by pyrroline-5-carboxylate reductase: CWR52_07510.
* L-4-Hydroxyglutamate semialdehyde => L-erythro-4-Hydroxyglutamate. L-erythro-4-Hydroxyglutamate + NADH + H+ <=> L-4-Hydroxyglutamate semialdehyde + NAD+ + H2O (R05051, EC 1.2.1.88). Catalysed by RHH-type transcriptional regulator, proline utilization regulon repressor / proline dehydrogenase / delta 1-pyrroline-5-carboxylate dehydrogenase: CWR52_04045.
* L-erythro-4-Hydroxyglutamate => (4R)-4-Hydroxy-2-oxoglutarate. L-erythro-4-Hydroxyglutamate + 2-Oxoglutarate <=> (4R)-4-Hydroxy-2-oxoglutarate + L-Glutamate (R05052, EC 2.6.1.1). Catalysed by aspartate aminotransferase: CWR52_04640.
* L-1-Pyrroline-3-hydroxy-5-carboxylate => L-erythro-4-Hydroxyglutamate. L-1-Pyrroline-3-hydroxy-5-carboxylate + NAD+ + 2 H2O <=> L-erythro-4-Hydroxyglutamate + NADH + H+ (R04444, EC 1.2.1.88). Catalysed by RHH-type transcriptional regulator, proline utilization regulon repressor / proline dehydrogenase / delta 1-pyrroline-5-carboxylate dehydrogenase: CWR52_04045.
* L-1-Pyrroline-3-hydroxy-5-carboxylate => L-erythro-4-Hydroxyglutamate. L-1-Pyrroline-3-hydroxy-5-carboxylate + NADP+ + 2 H2O <=> L-erythro-4-Hydroxyglutamate + NADPH + H+ (R04445, EC 1.2.1.88). Catalysed by RHH-type transcriptional regulator, proline utilization regulon repressor / proline dehydrogenase / delta 1-pyrroline-5-carboxylate dehydrogenase: CWR52_04045.

Name of this pathway: Arginine and proline metabolism - Enterobacter sp. SGAir0187
KEGG pathway lni00330
Class: Metabolism > Amino acid metabolism

## Modules complete in this genome
* Polyamine biosynthesis, arginine => agmatine => putrescine => spermidine (M00133)
* Proline biosynthesis, glutamate => proline (M00015)
* Arginine succinyltransferase pathway, arginine => glutamate (M00879)
* Proline degradation, proline => glutamate (M00970)
